Cardiolipin Biosynthesis CL(i-13:0/i-12:0/a-17:0/i-18:0) (SMP0057588, PW058513)

Organism: Homo sapiens
Category: Disease

Description
Cardiolipin (CL) is an important component of the inner mitochondrial membrane where it constitutes about 20% of the total lipid composition. It is essential for the optimal function of numerous enzymes that are involved in mitochondrial energy metabolism. (Wikipedia) Cardiolipin biosynthesis occurs mainly in the mitochondria, but there also exists an alternative synthesis route for CDP-diacylglycerol that takes place in the endoplasmic reticulum. This second route may supplement this pathway. All membrane-localized enzymes are coloured dark green in the image. First, dihydroxyacetone phosphate (or glycerone phosphate) from glycolysis is used by the cytosolic enzyme glycerol-3-phosphate dehydrogenase [NAD(+)] to synthesize sn-glycerol 3-phosphate. Second, the mitochondrial outer membrane enzyme glycerol-3-phosphate acyltransferase esterifies an acyl-group to the sn-1 position of sn-glycerol 3-phosphate to form 1-acyl-sn-glycerol 3-phosphate (lysophosphatidic acid or LPA). Third, the enzyme 1-acyl-sn-glycerol-3-phosphate acyltransferase converts LPA into phosphatidic acid (PA or 1,2-diacyl-sn-glycerol 3-phosphate) by esterifying an acyl-group to the sn-2 position of the glycerol backbone. PA is then transferred to the inner mitochondrial membrane to continue cardiolipin synthesis. Fourth, magnesium-dependent phosphatidate cytidylyltransferase catalyzes the conversion of PA into CDP-diacylglycerol. Fifth, CDP-diacylglycerol--glycerol-3-phosphate 3-phosphatidyltransferase synthesizes phosphatidylglycerophosphate (PGP). Sixth, phosphatidylglycerophosphatase and protein-tyrosine phosphatase dephosphorylates PGP to form phosphatidylglycerol (PG). Last, cardiolipin synthase catalyzes the synthesis of cardiolipin by transferring a phosphatidyl group from a second CDP-diacylglycerol to PG. It requires a divalent metal cation cofactor. Newly synthesized cardiolipins undergo remodeling, a process carried out by the enzyme tafazzin. A mutated tafazzin gene disrupts this post-synthetic remodeling and causes Barth syndrome (BTHS), an X-linked human disease (PMID: 16973164). BTHS patients seem to lack acyl specificity and consequently, many potential cardiolipin species can exist (PMID: 16226238).

Steps
1. NADH + Dihydroxyacetone phosphate + Hydrogen Ion => NAD + Glycerol 3-phosphate; catalyst: Glycerol-3-phosphate dehydrogenase [NAD(+)], cytoplasmic (GPD1)
2. Isotridecanoyl-CoA + Glycerol 3-phosphate => Coenzyme A + LPA(i-13:0/0:0); catalyst: Glycerol-3-phosphate acyltransferase 1, mitochondrial (GPAM)
3. LPA(i-13:0/0:0) + Isododecanoyl-CoA => Coenzyme A + PA(i-13:0/i-12:0); catalyst: 1-acyl-sn-glycerol-3-phosphate acyltransferase epsilon (AGPAT5)
4. Cytidine triphosphate + PA(i-13:0/i-12:0) => CDP-DG(i-13:0/i-12:0) + Pyrophosphate; catalyst: Phosphatidate cytidylyltransferase 2 (CDS2); EC 2.7.7.41
5. CDP-DG(i-13:0/i-12:0) + Glycerol 3-phosphate => Cytidine monophosphate + PGP(i-13:0/i-12:0); catalyst: CDP-diacylglycerol--glycerol-3-phosphate 3-phosphatidyltransferase, mitochondrial (PGS1); EC 2.7.8.5
6. Water + PGP(i-13:0/i-12:0) => PG(i-13:0/i-12:0) + Phosphate; catalyst: Phosphatidylglycerophosphatase and protein-tyrosine phosphatase 1 (PTPMT1)
7. CDP-DG(a-17:0/i-18:0) + PG(i-13:0/i-12:0) => Cytidine monophosphate + CL(i-13:0/i-12:0/a-17:0/i-18:0); catalyst: Cardiolipin synthase (CRLS1)

Linked pathways
Glycolysis via Dihydroxyacetone phosphate

Proteins
Phosphatidate cytidylyltransferase 2 (CDS2, O95674); Cardiolipin synthase (CRLS1, Q9UJA2); CDP-diacylglycerol--glycerol-3-phosphate 3-phosphatidyltransferase, mitochondrial (PGS1, Q32NB8); Glycerol-3-phosphate acyltransferase 1, mitochondrial (GPAM, Q9HCL2); Glycerol-3-phosphate dehydrogenase [NAD(+)], cytoplasmic (GPD1, P21695); Phosphatidylglycerophosphatase and protein-tyrosine phosphatase 1 (PTPMT1, Q8WUK0); 1-acyl-sn-glycerol-3-phosphate acyltransferase epsilon (AGPAT5, Q9NUQ2)

Metabolites
CDP-DG(a-17:0/i-18:0); CDP-DG(i-13:0/i-12:0); CL(i-13:0/i-12:0/a-17:0/i-18:0); Coenzyme A; Cytidine monophosphate; Cytidine triphosphate; Dihydroxyacetone phosphate; Glycerol 3-phosphate; Hydrogen Ion; Isododecanoyl-CoA; Isotridecanoyl-CoA; LPA(i-13:0/0:0); NAD; NADH; PA(i-13:0/i-12:0); PG(i-13:0/i-12:0); PGP(i-13:0/i-12:0); Phosphate; Pyrophosphate; Water

References
PMID 16678169, PMID 21173190, PMID 22409430, PMID 18238778, PMID 16460752, PMID 24549054, PMID 7772607, PMID 14702039, PMID 17974005